One subsystem of Lactobacillus reuteri lpuph (Tjmoutinho/Lactobacillus), a genome-scale metabolic model of Limosilactobacillus reuteri subsp. murium: 3 reactions and 1 gene.
The model file names no subsystems; reactions are grouped by the subsystem or pathway that their identifiers have in BiGG, VMH, KEGG or MetaCyc, so a group may be only a fragment of its pathway.

1. GTP 7,8-8,9-dihydrolase, EC 3.5.4.16
   H2O + GTP → Formate + H+ + 7,8-Dihydroneopterin 3'-triphosphate  (cytosol)
   Genes: 863368_._3_._peg_._196

2. 1,4-dihydroxy-2-naphthoate octaprenyltransferase, EC 2.5.1.74
   1-4-Dihydroxy-2-naphthoate + Farnesylfarnesylgeraniol → CO2 + PPi + 2-Demethylmenaquinol 8  (cytosol)

3. S-adenosylmethione:2-demthylmenaquinole methyltransferase (menaquinone 8), EC 2.1.1.163
   S-Adenosyl-L-methionine + 2-Demethylmenaquinol 8 → S-Adenosyl-homocysteine + H+ + Menaquinol 8  (cytosol)

Subsystem: superpathway of chorismate metabolism